One subsystem of model (SysBioChalmers/EnzymeConstrained_humanModels), a genome-scale metabolic model of Homo sapiens: 11 reactions and 7 genes.

1. HMR_4064, EC 3.1.3.74
   H2O + pyridoxal-phosphate → Pi + pyridoxal  (cytosol)
   Genes: SH3BP1 or PHOSPHO2 or ENSG00000213160 or PDXP
   Evidence: PMID 1322411, 14522954

2. HMR_4065, EC 2.7.1.35
   ATP + pyridoxal → ADP + H+ + pyridoxal-phosphate  (cytosol)
   Genes: PDXK
   Evidence: PMID 6088736

3. HMR_4071, EC 1.1.3.12, 1.4.3.5
   H2O2 + pyridoxal ⇌ O2 + pyridoxine  (cytosol)
   Genes: PNPO
   Evidence: PMID 6088736, 9601034

4. HMR_4066, EC 2.7.1.35
   ATP + pyridoxine → ADP + H+ + pyridoxine-phosphate  (cytosol)
   Genes: PDXK
   Evidence: PMID 6088736

5. HMR_4067, EC 1.4.3.5
   O2 + pyridoxine-phosphate → H2O2 + pyridoxal-phosphate  (cytosol)
   Genes: PNPO
   Evidence: PMID 6088736, 9601034

6. HMR_8725, EC 3.1.3.74
   H2O + pyridoxine-phosphate → Pi + pyridoxine  (cytosol)
   Genes: PHOSPHO2 or PDXP

7. HMR_8102, EC 1.2.3.1
   H2O + O2 + pyridoxal → 4-pyridoxate + H2O2  (cytosol)
   Genes: AOX1

8. HMR_4068, EC 2.7.1.35
   ATP + pyridoxamine → ADP + H+ + pyridoxamine-phosphate  (cytosol)
   Genes: PDXK
   Evidence: PMID 6088736

9. HMR_4069, EC 1.4.3.5
   H2O + O2 + pyridoxamine-phosphate → H+ + H2O2 + NH3 + pyridoxal-phosphate  (cytosol)
   Genes: PNPO
   Evidence: PMID 6088736, 9601034

10. HMR_8724, EC 3.1.3.74
   H2O + pyridoxamine-phosphate → Pi + pyridoxamine  (cytosol)
   Genes: PHOSPHO2 or PDXP

11. HMR_4070, EC 1.4.3.5
   H2O + O2 + pyridoxamine → H+ + H2O2 + NH3 + pyridoxal  (cytosol)
   Genes: PNPO
   Evidence: PMID 6088736, 9601034

Genes: SH3BP1, PHOSPHO2, ENSG00000213160, PDXP, PDXK, PNPO, AOX1

Subsystem: Vitamin B6 metabolism